One subsystem of EMBL GEMs Clostridium botulinum BKT015925, a genome-scale metabolic model of Clostridium botulinum BKT015925: 66 reactions and 75 genes.
The model file names no subsystems; reactions are grouped by the subsystem or pathway that their identifiers have in BiGG, VMH, KEGG or MetaCyc, so a group may be only a fragment of its pathway.

1. 2 Phosphoglycolate transport inout via proton symport
   H+ [extracellular space] + 2-Phosphoglycolate [extracellular space] ⇌ 2-Phosphoglycolate [cytosol] + H+ [cytosol]

2. Adenosine transport in via proton symport
   Adenosine [extracellular space] + H+ [extracellular space] → Adenosine [cytosol] + H+ [cytosol]
   Genes: WP_013724886.1

3. ARB Dabc
   ATP [cytosol] + H2O [cytosol] + D Arabinose [extracellular space] → ADP [cytosol] + H+ [cytosol] + Phosphate [cytosol] + D Arabinose [cytosol]

4. L-arabinose transport via proton symport
   L-Arabinose [extracellular space] + H+ [extracellular space] ⇌ L-Arabinose [cytosol] + H+ [cytosol]

5. L aspartate reversible transport via proton symport
   L-Aspartate [extracellular space] + H+ [extracellular space] ⇌ L-Aspartate [cytosol] + H+ [cytosol]
   Genes: WP_019278885.1

6. Calcium efflux  via ABC system, EC 3.6.3, 3.6.3.8
   ATP [cytosol] + Calcium [cytosol] + H2O [cytosol] → ADP [cytosol] + H+ [cytosol] + Phosphate [cytosol] + Calcium [extracellular space]
   Genes: WP_013725366.1

7. Cadmium transport out via ABC system, EC 3.6.3.46
   ATP [cytosol] + Cadmium [cytosol] + H2O [cytosol] → ADP [cytosol] + H+ [cytosol] + Phosphate [cytosol] + Cadmium [extracellular space]
   Genes: WP_013724533.1 or WP_013725810.1

8. Cadminum transport out via antiport
   Cadmium [cytosol] + H+ [extracellular space] + Potassium [extracellular space] → H+ [cytosol] + Potassium [cytosol] + Cadmium [extracellular space]
   Genes: WP_013724722.1

9. Choline transport via ABC system
   ATP [cytosol] + H2O [cytosol] + Choline [extracellular space] → ADP [cytosol] + Choline [cytosol] + H+ [cytosol] + Phosphate [cytosol]
   Genes: WP_013724523.1 and WP_013726536.1

10. Choline sulfate transport in via ABC system
   ATP [cytosol] + H2O [cytosol] + Choline sulfate [extracellular space] → ADP [cytosol] + H+ [cytosol] + Phosphate [cytosol] + Choline sulfate [cytosol]

11. Citrulline reversible transport via proton symport
   H+ [extracellular space] + L-Citrulline [extracellular space] ⇌ L-Citrulline [cytosol] + H+ [cytosol]

12. Cobalt transport via ABC system
   ATP [cytosol] + H2O [cytosol] + Co2+ [extracellular space] → ADP [cytosol] + Co2+ [cytosol] + H+ [cytosol] + Phosphate [cytosol]
   Genes: (WP_013724475.1 and WP_013724476.1 and WP_013724477.1) or (WP_013724707.1 and WP_013724708.1 and WP_013724709.1)

13. Copper export via ATPase, EC 3.6.3.4
   ATP [cytosol] + Cu2+ [cytosol] + H2O [cytosol] → ADP [cytosol] + H+ [cytosol] + Phosphate [cytosol] + Cu2+ [extracellular space]
   Genes: WP_013725789.1

14. Cytidine transport in via proton symport
   Cytidine [extracellular space] + H+ [extracellular space] → Cytidine [cytosol] + H+ [cytosol]
   Genes: WP_013724886.1

15. D-alanine transport via proton symport
   D-Alanine [extracellular space] + H+ [extracellular space] ⇌ D-Alanine [cytosol] + H+ [cytosol]
   Genes: WP_013726628.1

16. Dihydroxyacetone transport via facilitated diffusion
   Dihydroxyacetone [extracellular space] ⇌ Dihydroxyacetone [cytosol]

17. Dipeptide transport via ABC system  cgly
   ATP [cytosol] + H2O [cytosol] + Cys-Gly [extracellular space] → ADP [cytosol] + Cys-Gly [cytosol] + H+ [cytosol] + Phosphate [cytosol]
   Genes: WP_013725140.1 and WP_019278459.1 and WP_019278630.1 and WP_019278631.1

18. Iron (II) transport via ABC system
   ATP [cytosol] + H2O [cytosol] + Fe2+ [extracellular space] → ADP [cytosol] + Fe2+ [cytosol] + H+ [cytosol] + Phosphate [cytosol]
   Genes: WP_013725369.1 or WP_013725776.1 or WP_013726007.1 or (WP_013725001.1 and WP_013725002.1) or (WP_013725958.1 and WP_013725960.1)

19. Folate transport via proton simport
   H+ [extracellular space] + Folate [extracellular space] ⇌ H+ [cytosol] + Folate [cytosol]

20. Galactitol transport via PEP:Pyr PTS
   Phosphoenolpyruvate [cytosol] + Galactitol [extracellular space] → Galactitol 1-phosphate [cytosol] + Pyruvate [cytosol]

21. D-glucosamine transport via PEP:Pyr PTS
   Phosphoenolpyruvate [cytosol] + D-Glucosamine [extracellular space] → D-Glucosamine 6-phosphate [cytosol] + Pyruvate [cytosol]
   Genes: WP_013725291.1 and WP_013725629.1 and WP_013726276.1

22. D-gluconate transport via proton symport, reversible
   D-Gluconate [extracellular space] + H+ [extracellular space] ⇌ D-Gluconate [cytosol] + H+ [cytosol]
   Genes: WP_013724342.1 or WP_013725253.1

23. D-glucose transport via PEP:Pyr PTS
   Phosphoenolpyruvate [cytosol] + D-Glucose [extracellular space] → D-Glucose 6-phosphate [cytosol] + Pyruvate [cytosol]
   Genes: WP_013725629.1 and WP_013726274.1 and WP_013726276.1

24. D-glucuronate transport via proton symport, reversible
   D-Glucuronate [extracellular space] + H+ [extracellular space] ⇌ D-Glucuronate [cytosol] + H+ [cytosol]

25. L-glutamate transport via ABC system, EC 3.6.3.21
   ATP [cytosol] + H2O [cytosol] + L-Glutamate [extracellular space] → ADP [cytosol] + L-Glutamate [cytosol] + H+ [cytosol] + Phosphate [cytosol]
   Genes: WP_013724290.1 and WP_013724291.1

26. L glutamate transport via proton symport  reversible
   L-Glutamate [extracellular space] + H+ [extracellular space] ⇌ L-Glutamate [cytosol] + H+ [cytosol]
   Genes: WP_013725570.1 or WP_019278885.1

27. Na+/glutamate symport
   L-Glutamate [extracellular space] + Sodium [extracellular space] → L-Glutamate [cytosol] + Sodium [cytosol]
   Genes: WP_013725570.1 or WP_019278885.1

28. Glycerol 3 phosphate transport in via proton symport
   Glycerol 3-phosphate [extracellular space] + H+ [extracellular space] → Glycerol 3-phosphate [cytosol] + H+ [cytosol]
   Genes: WP_013724657.1

29. Glycine betaine transport via ABC system
   ATP [cytosol] + H2O [cytosol] + Glycine betaine [extracellular space] → ADP [cytosol] + Glycine betaine [cytosol] + H+ [cytosol] + Phosphate [cytosol]
   Genes: WP_013724523.1 and WP_013726536.1

30. Glycine betaine transport via proton symport, reversible
   Glycine betaine [extracellular space] + H+ [extracellular space] ⇌ Glycine betaine [cytosol] + H+ [cytosol]
   Genes: WP_013726245.1

31. Glycerol-3-phosphate : phosphate antiporter
   Phosphate [cytosol] + Glycerol 3-phosphate [extracellular space] → Glycerol 3-phosphate [cytosol] + Phosphate [extracellular space]
   Genes: WP_013724686.1

32. Glycerol transport via uniport (facilitated diffusion)
   Glycerol [extracellular space] → Glycerol [cytosol]
   Genes: WP_013726513.1

33. Hexadecanoate transport via proton symport
   H+ [periplasm] + Hexadecanoate (n-C16:0) [periplasm] → H+ [cytosol] + Hexadecanoate (n-C16:0) [cytosol]

34. L histidine reversible transport via proton symport
   H+ [extracellular space] + L-Histidine [extracellular space] ⇌ H+ [cytosol] + L-Histidine [cytosol]

35. L isoleucine reversible transport via proton symport
   H+ [extracellular space] + L-Isoleucine [extracellular space] ⇌ H+ [cytosol] + L-Isoleucine [cytosol]
   Genes: WP_013724676.1 or WP_013725957.1 or WP_019278310.1

36. Inositol transport in via proton symport
   H+ [extracellular space] + Myo-Inositol [extracellular space] ⇌ H+ [cytosol] + Myo-Inositol [cytosol]

37. L leucine reversible transport via proton symport
   H+ [extracellular space] + L-Leucine [extracellular space] ⇌ H+ [cytosol] + L-Leucine [cytosol]
   Genes: WP_013724676.1 or WP_013725957.1 or WP_019278310.1

38. Malate HNa lactate antiporter
   L-Lactate [cytosol] + Sodium [cytosol] + 2 H+ [extracellular space] + L-Malate [extracellular space] → 2 H+ [cytosol] + L-Malate [cytosol] + L-Lactate [extracellular space] + Sodium [extracellular space]
   Genes: WP_019278361.1

39. Maltose transport via ABC system, EC 3.6.3.19
   ATP [cytosol] + H2O [cytosol] + Maltose [extracellular space] → ADP [cytosol] + H+ [cytosol] + Maltose [cytosol] + Phosphate [cytosol]

40. Maltotriose transport via ABC system, EC 3.6.3
   ATP [cytosol] + H2O [cytosol] + Maltotriose [extracellular space] → ADP [cytosol] + H+ [cytosol] + Maltotriose [cytosol] + Phosphate [cytosol]

41. D-mannose transport via PEP:Pyr PTS
   Phosphoenolpyruvate [cytosol] + D-Mannose [extracellular space] → D-Mannose 6-phosphate [cytosol] + Pyruvate [cytosol]
   Genes: WP_019278174.1

42. L-methionine transport via ABC system
   ATP [cytosol] + H2O [cytosol] + L-Methionine [extracellular space] → ADP [cytosol] + H+ [cytosol] + L-Methionine [cytosol] + Phosphate [cytosol]
   Genes: WP_013726117.1 and WP_013726118.1 and WP_013726119.1

43. Magnesium transport via ABC system, EC 3.6.3.2
   ATP [cytosol] + H2O [cytosol] + Magnesium [extracellular space] → ADP [cytosol] + H+ [cytosol] + Magnesium [cytosol] + Phosphate [cytosol]
   Genes: WP_013726653.1

44. Magnesium transport in/out via permease (no H+)
   Magnesium [extracellular space] → Magnesium [cytosol]
   Genes: WP_013724765.1 or WP_013724978.1 or WP_013725055.1

45. Manganese transport via ABC system, EC 3.6.3.35
   ATP [cytosol] + H2O [cytosol] + Mn2+ [extracellular space] → ADP [cytosol] + H+ [cytosol] + Mn2+ [cytosol] + Phosphate [cytosol]
   Genes: WP_019278270.1 and WP_019278646.1 and WP_020699783.1

46. Sodium proton antiporter (H:NA is 2)
   Sodium [cytosol] + 2 H+ [extracellular space] → 2 H+ [cytosol] + Sodium [extracellular space]
   Genes: WP_013726198.1

47. Nickel transport via ABC system, EC 3.6.3.24
   ATP [cytosol] + H2O [cytosol] + Nickel [extracellular space] → ADP [cytosol] + H+ [cytosol] + Nickel [cytosol] + Phosphate [cytosol]

48. Octadecanoate transport via proton symport
   H+ [periplasm] + Octadecanoate (n-C18:0) [periplasm] → H+ [cytosol] + Octadecanoate (n-C18:0) [cytosol]

49. Octadecenoate transport via proton symport
   H+ [periplasm] + Octadecenoate (n-C18:1) [periplasm] → H+ [cytosol] + Octadecenoate (n-C18:1) [cytosol]

50. Phosphate transport via ABC system, EC 3.6.3.27
   ATP [cytosol] + H2O [cytosol] + Phosphate [extracellular space] → ADP [cytosol] + H+ [cytosol] + 2 Phosphate [cytosol]
   Genes: WP_013725712.1

51. Phosphate transport in/out via three Na+ symporter
   3 Sodium [extracellular space] + Phosphate [extracellular space] → 3 Sodium [cytosol] + Phosphate [cytosol]
   Genes: WP_019278293.1

52. L-proline transport via ABC system
   ATP [cytosol] + H2O [cytosol] + L-Proline [extracellular space] → ADP [cytosol] + H+ [cytosol] + Phosphate [cytosol] + L-Proline [cytosol]
   Genes: WP_013724523.1 and WP_013726536.1

53. Raffinose transport in via proton symport
   H+ [extracellular space] + Raffinose [extracellular space] → H+ [cytosol] + Raffinose [cytosol]

54. D-ribose transport via ABC system, EC 3.6.3.17
   ATP [cytosol] + H2O [cytosol] + D-Ribose [extracellular space] → ADP [cytosol] + H+ [cytosol] + Phosphate [cytosol] + D-Ribose [cytosol]
   Genes: WP_013726095.1 and WP_013726096.1 and WP_013726097.1 and WP_013726098.1

55. Riboflavin transport in via proton symport
   H+ [extracellular space] + Riboflavin [extracellular space] → H+ [cytosol] + Riboflavin [cytosol]
   Genes: WP_013726416.1

56. Ferredoxin:NAD oxidoreductase ( 2 protons traslocation)
   3 H+ [cytosol] + NAD+ [cytosol] + Ferredoxin (reduced form 4:2) [cytosol] → NADH [cytosol] + 2 H+ [extracellular space] + Ferredoxin (oxidized form 4:2) [cytosol]
   Genes: WP_013724971.1 and WP_013724972.1 and WP_013724973.1 and WP_013724974.1 and WP_013724975.1 and WP_013724976.1

57. Sulfate transport in via proton symport
   H+ [extracellular space] + Sulfate [extracellular space] → H+ [cytosol] + Sulfate [cytosol]
   Genes: WP_013724961.1 or WP_019278480.1

58. Sulfur diffusion
   Sulfur [extracellular space] ⇌ Sulfur [cytosol]
   Genes: none (spontaneous)

59. Taurine transport via ABC system, EC 3.6.3.36
   ATP [cytosol] + H2O [cytosol] + Taurine [extracellular space] → ADP [cytosol] + H+ [cytosol] + Phosphate [cytosol] + Taurine [cytosol]
   Genes: WP_013725814.1 and WP_013725815.1 and WP_013725816.1

60. Thiamine transport via ABC system
   ATP [cytosol] + H2O [cytosol] + Thiamin [extracellular space] → ADP [cytosol] + H+ [cytosol] + Phosphate [cytosol] + Thiamin [cytosol]

61. Thymidine transport in via proton symport
   H+ [extracellular space] + Thymidine [extracellular space] → H+ [cytosol] + Thymidine [cytosol]
   Genes: WP_013724886.1

62. L tryptophan reversible transport via proton symport
   H+ [extracellular space] + L-Tryptophan [extracellular space] ⇌ H+ [cytosol] + L-Tryptophan [cytosol]
   Genes: WP_013726075.1

63. Tetradecanoate transport via proton symport
   H+ [periplasm] + Tetradecanoate (n-C14:0) [periplasm] → H+ [cytosol] + Tetradecanoate (n-C14:0) [cytosol]

64. L valine reversible transport via proton symport
   H+ [extracellular space] + L-Valine [extracellular space] ⇌ H+ [cytosol] + L-Valine [cytosol]
   Genes: WP_013724676.1 or WP_013725957.1 or WP_019278310.1

65. Zinc transport out via antiport
   Zinc [cytosol] + H+ [extracellular space] + Potassium [extracellular space] → H+ [cytosol] + Potassium [cytosol] + Zinc [extracellular space]
   Genes: WP_013724722.1

66. Zinc transport via ABC system, EC 3.6.3.5
   ATP [cytosol] + H2O [cytosol] + Zinc [extracellular space] → ADP [cytosol] + H+ [cytosol] + Phosphate [cytosol] + Zinc [cytosol]
   Genes: WP_019278270.1 and WP_019278646.1 and WP_020699783.1

Genes: WP_013724886.1, WP_019278885.1, WP_013725366.1, WP_013724533.1, WP_013725810.1, WP_013724722.1, WP_013724523.1, WP_013726536.1, WP_013724475.1, WP_013724476.1, WP_013724477.1, WP_013724707.1, WP_013724708.1, WP_013724709.1, WP_013725789.1, WP_013726628.1, WP_013725140.1, WP_019278459.1, WP_019278630.1, WP_019278631.1, WP_013725369.1, WP_013725776.1, WP_013726007.1, WP_013725001.1, WP_013725002.1, WP_013725958.1, WP_013725960.1, WP_013725291.1, WP_013725629.1, WP_013726276.1, WP_013724342.1, WP_013725253.1, WP_013726274.1, WP_013724290.1, WP_013724291.1, WP_013725570.1, WP_013724657.1, WP_013726245.1, WP_013724686.1, WP_013726513.1, WP_013724676.1, WP_013725957.1, WP_019278310.1, WP_019278361.1, WP_019278174.1, WP_013726117.1, WP_013726118.1, WP_013726119.1, WP_013726653.1, WP_013724765.1, WP_013724978.1, WP_013725055.1, WP_019278270.1, WP_019278646.1, WP_020699783.1, WP_013726198.1, WP_013725712.1, WP_019278293.1, WP_013726095.1, WP_013726096.1, WP_013726097.1, WP_013726098.1, WP_013726416.1, WP_013724971.1, WP_013724972.1, WP_013724973.1, WP_013724974.1, WP_013724975.1, WP_013724976.1, WP_013724961.1, WP_019278480.1, WP_013725814.1, WP_013725815.1, WP_013725816.1, WP_013726075.1

Subsystem: Transport